One subsystem of Path2Models BMID000000142414, a genome-scale metabolic model of secondary endosymbiont of Ctenarytaina eucalypti: 14 reactions and 10 genes.
The model assigns no subsystems; reactions are grouped by the KEGG pathway of their KEGG reaction, so a group may be only a fragment of its pathway. Arrows are two-way because the pipeline did not curate directions.

- H(+) + CMP + 3-sn-phosphatidyl-L-serine <=> a CDP-diacylglycerol + L-serine in the intracellular. CDP-diacylglycerol:L-serine 3-phosphatidyltransferase (EC 2.7.8.8), encoded by A359_09410.
- H(+) + diphosphate(3-) + a CDP-diacylglycerol <=> H(+) + a 1,2-diacylglycerol-3-phosphate + CTP(3-) in the intracellular. CTP:phosphatidate cytidyltransferase (EC 2.7.7.41), encoded by A359_09440.
- a 1,2-diacylglycerol-3-phosphate + CoA <=> 1-acyl-sn-glycerol 3-phosphate + acyl-CoA in the intracellular. acyl-CoA:1-acyl-sn-glycerol-3-phosphate 2-O-acyltransferase (EC 2.3.1.51), encoded by A359_06620.
- CoA + 1-acyl-sn-glycerol 3-phosphate <=> acyl-CoA + sn-glycerol 3-phosphate(2-) in the intracellular. acyl-CoA:sn-glycerol-3-phosphate 1-O-acyltransferase (EC 2.3.1.15), encoded by A359_06640.
- H2O + sn-glycero-3-phosphoethanolamine zwitterion <=> H(+) + ethanolamine + sn-glycerol 3-phosphate(2-) in the intracellular. sn-Glycero-3-phosphoethanolamine glycerophosphohydrolase (EC 3.1.4.2, 3.1.4.46), encoded by A359_06600.
- ethanolamine + 3-sn-phosphatidyl-L-serine <=> sn-glycero-3-phosphoethanolamine zwitterion + L-serine in the intracellular. L-1-phosphatidylethanolamine:L-serine phosphatidyltransferase (EC 2.7.8.29), encoded by A359_02990.
- H(+) + 3-sn-phosphatidyl-L-serine <=> CO(2) + sn-glycero-3-phosphoethanolamine zwitterion in the intracellular. Phsophatidyl-L-serine carboxy-lyase (EC 4.1.1.65), encoded by A359_02990.
- H(+) + NADH(2-) + glycerone phosphate <=> sn-glycerol 3-phosphate(2-) + NAD(+) in the intracellular. sn-Glycerol-3-phosphate:NAD+ 2-oxidoreductase (EC 1.1.1.261, 1.1.1.8, 1.1.1.94), encoded by A359_02220.
- H(+) + NADPH + glycerone phosphate <=> NADP(+) + sn-glycerol 3-phosphate(2-) in the intracellular. sn-Glycerol-3-phosphate:NADP+ 2-oxidoreductase (EC 1.1.1.261, 1.1.1.94), encoded by A359_02220.
- H2O + 3-(3-sn-phosphatidyl)-sn-glycerol 1-phosphate <=> sn-glycerol 3-phosphate(2-) + phosphate in the intracellular. Phosphatidylglycerophosphate phosphohydrolase (EC 3.1.3.27), encoded by A359_00240.
- H2O + L-alpha-glycerophosphocholine <=> H(+) + sn-glycerol 3-phosphate(2-) + choline in the intracellular. sn-Glycero-3-phosphocholine glycerophosphohydrolase (EC 3.1.4.2, 3.1.4.46), encoded by A359_06600.
- H(+) + CMP + 3-(3-sn-phosphatidyl)-sn-glycerol 1-phosphate <=> a CDP-diacylglycerol + sn-glycerol 3-phosphate(2-) in the intracellular. CDP-diacylglycerol:sn-glycerol-3-phosphate 3-phosphatidyltransferase (EC 2.7.8.5), encoded by A359_03670.
- H(+) + CMP + a cardiolipin <=> a CDP-diacylglycerol + sn-glycerol 3-phosphate(2-) in the intracellular. CDP-diacylglycerol:phosphatidylglycerol 3-phosphatidyltransferase (EC 2.7.8.-, 2.7.8.5), encoded by A359_01590.
- alditol + a cardiolipin <=> 2 sn-glycerol 3-phosphate(2-) in the intracellular. R07390 (EC 2.7.8.-), encoded by A359_01590.

Subsystem: Glycerophospholipid metabolism